Path2Models BMID000000141700: Dioxin degradation
Organism: Lactobacillus amylovorus (strain GRL 1112)
2 reactions and 3 genes.
The model assigns no subsystems; reactions are grouped by the KEGG pathway of their KEGG reaction, so a group may be only a fragment of its pathway. Arrows are two-way because the pipeline did not curate directions.

1. acetaldehyde:NAD+ oxidoreductase (CoA-acetylating), EC 1.2.1.10
   H(+) + NADH(2-) + acetyl-CoA(4-) <=> CoA + acetaldehyde + NAD(+)  (intracellular)
   Genes: LA2_02445 or MetaCyc_GI0Z_517_MONOMER

2. R03966, EC 5.3.2.-, 5.3.2.6
   (3E)-2-oxohex-3-enedioate <=> (3E)-2-oxohex-3-enedioate  (intracellular)
   Genes: LA2_07535

Genes: LA2_07535, LA2_02445, MetaCyc_GI0Z_517_MONOMER